Arginine and proline metabolism in Cutibacterium acnes HL096PA3
Subsystem of AGORA2 Cutibacterium acnes HL096PA3, a genome-scale metabolic model of Cutibacterium acnes HL096PA3, version 2.01. It holds 27 reactions and 32 genes.

reaction | equation | compartment | EC | gene rule | PMID
1-Pyrroline-4-hydroxy-2-carboxylate aminohydrolase (decyclizing) | 1-Pyrroline-4-hydroxy-2-carboxylate + H2O + H+ <=> 2,5-Dioxopentanoate + Ammonium | cytosol | 3.5.4.22 | HMPREF9337_RS11530 or WP_002514517.1 | -
5-deoxyadenosine nuclosidase | 5-Deoxyadenosine + H2O => 5-deoxyribose + Adenine | cytosol | - | - | -
acetylglutamate kinase | N-acetyl-L-glutamate(2-) + ATP => N-acetyl-L-gamma-glutamyl phosphate(3-) + ADP | cytosol | 2.7.2.8 | 765057.3.1959_19_1.peg | -
acetylornithine transaminase | N(2)-acetyl-L-ornithine + 2-Oxoglutarate <=> 2-acetamido-5-oxopentanoate + L-glutamate | cytosol | 2.6.1.11 | 765057.3.1958_7.peg | -
glutamate 5-kinase | ATP + L-glutamate => ADP + L-Glutamate 5-phosphate | cytosol | 2.7.2.11 | 765057.3.1277.peg | -
Glutamate-5-semialdehyde dehydrogenase, reversible | L-Glutamate 5-phosphate + H+ + NADPH <=> L-Glutamate 5-semialdehyde + NADP+ + phosphate | cytosol | 1.2.1.41 | 765057.3.1276.peg | -
L-Ornithine:2-oxo-acid aminotransferase | 2-Oxocarboxylate + Ornithine <=> L-Glutamate 5-semialdehyde + H+ + L-2-Amino acid | cytosol | - | WP_002515121.1 | -
L-ornithine:2-oxoglutarate aminotransferase | 2-Oxoglutarate + Ornithine <=> 3,4-Dihydro-2H-Pyrrole-2-carboxylate + L-glutamate + H2O + H+ | cytosol | - | WP_002515121.1 | -
Adenosylmethionine Decarboxylase | S-Adenosyl-L-methionine + H+ => S-Adenosylmethioninamine + CO2 | cytosol | 4.1.1.50 | - | -
allophanate hydrolase | Allophanate + H2O + 3 H+ => 2 CO2 + 2 Ammonium | cytosol | 3.5.1.54 | (WP_002517154.1 or WP_002517224.1) or (HMPREF9337_RS02230 and HMPREF9337_RS02235) | -
L-Arginine:glycine amidinotransferase | 4-Aminobutanoate + L-arginine <=> 4-Guanidinobutanoate + Ornithine | cytosol | - | HMPREF9337_RS03025 or WP_002516734.1 | -
ornithine cyclodeaminase | Ornithine => Ammonium + L-proline | cytosol | 4.3.1.12 | 765057.3.809.peg | -
L-ProlineNADP+ 5-oxidoreductase | NADP+ + L-proline <=> 1-Pyrroline-5-carboxylate + 2 H+ + NADPH | cytosol | 1.5.1.2 | WP_002517123.1 or HMPREF9337_RS02395 | -
L-ProlineNAD+ 5-Oxidoreductase | NAD+ + L-proline => 1-Pyrroline-5-carboxylate + 2 H+ + NADH | cytosol | 1.5.1.2, 1.5.99.8 | WP_002517123.1 or HMPREF9337_RS02395 | -
Proline Dehydrogenase | FAD + L-proline => 1-Pyrroline-5-carboxylate + FADH2 + H+ | cytosol | 1.5.-.-, 1.5.99.8 | HMPREF9337_RS02380 or HMPREF9337_RS07180 | -
ornithine transaminase | 2-Oxoglutarate + Ornithine => L-Glutamate 5-semialdehyde + L-glutamate | cytosol | 2.6.1.13 | WP_002515121.1 | -
Arginine deiminase | L-arginine + H2O => L-citrulline + Ammonium | cytosol | 3.5.3.6 | (HMPREF9337_RS07375 or WP_002515158.1) or (HMPREF9337_RS07375 or WP_002515158.1) | -
Carbamate kinase | ATP + CO2 + Ammonium <=> ADP + Carbamoyl phosphate + 2 H+ | cytosol | 2.7.2.2 | HMPREF9337_RS07365 or WP_002515151.1 | -
N-acetylornithine carbamoyltransferase | N(2)-acetyl-L-ornithine + Carbamoyl phosphate => N-Acetyl-L-citrulline + phosphate | cytosol | 2.1.3.9 | WP_002515762.1 or HMPREF9337_RS00600 | -
Creatinine iminohydrolase | creatinine + H2O + H+ <=> N-Methylhydantoin + Ammonium | cytosol | - | HMPREF9337_RS11520 | -
L-Erythro-4-Hydroxyglutamate:2-Oxoglutarate Aminotransferase | 2-Oxoglutarate + erythro-4-hydroxy-L-glutamate(1-) => 4-hydroxy-2-oxoglutarate(2-) + L-glutamate | cytosol | 2.6.1.1 | HMPREF9337_RS12910 or HMPREF9337_RS05990 | -
2-dehydro-3-deoxy-phosphogluconate aldolase | 4-hydroxy-2-oxoglutarate(2-) <=> glyoxylate + Pyruvate | cytosol | 4.1.2.14 | (HMPREF9337_RS02650 and HMPREF9337_RS02650) or HMPREF9337_RS02650 | -
gamma-glutamyl-gamma aminobutyric acid dehydrogenase | gamma-glutamyl-gamma-butyraldehyde + H2O + NADP+ <=> gamma-glutamyl-gamma aminobutyric acid + 2 H+ + NADPH | cytosol | 1.2.1.- | WP_011183651.1 or HMPREF9337_RS02390 | -
Gamma-glutamyl-gamma aminobutyric acid dehydrogenase, NAD | gamma-glutamyl-gamma-butyraldehyde + H2O + NAD+ <=> gamma-glutamyl-gamma aminobutyric acid + 2 H+ + NADH | cytosol | 1.2.1.- | HMPREF9337_RS02390 or WP_011183651.1 | -
methylthioadenosine nucleosidase | 5-Methylthioadenosine + H2O => 5-Methylthio-D-ribose + Adenine | cytosol | 3.2.2.16 | (HMPREF9337_RS04900 or WP_002518978.1) and HMPREF9337_RS04900 | -
Proline dehydrogenase (trans-4-Hydroxy-L-proline) | trans-4-hydroxy-L-proline + FAD <=> L-1-Pyrroline-3-hydroxy-5-carboxylate + FADH2 + H+ | cytosol | 1.5.99.8 | HMPREF9337_RS07180 or HMPREF9337_RS02380 | -
Succinylarginine dihydrolase | 2 H2O + 2 H+ + N2-Succinyl-L-arginine => CO2 + 2 Ammonium + N2-Succinyl-L-ornithine | cytosol | 2.6.1.69 | HMPREF9337_RS07375 or WP_002515158.1 | -

Genes: HMPREF9337_RS11530, WP_002514517.1, 765057.3.1959_19_1.peg, WP_002515762.1, HMPREF9337_RS00600, 765057.3.1958_7.peg, WP_002517154.1, WP_002517224.1, HMPREF9337_RS02230, HMPREF9337_RS02235, HMPREF9337_RS03025, WP_002516734.1, HMPREF9337_RS07375, WP_002515158.1, HMPREF9337_RS07365, WP_002515151.1, HMPREF9337_RS11520, HMPREF9337_RS02650, HMPREF9337_RS12910, HMPREF9337_RS05990, 765057.3.1276.peg, WP_011183651.1, HMPREF9337_RS02390, 765057.3.1277.peg, HMPREF9337_RS04900, WP_002518978.1, WP_002515121.1, 765057.3.809.peg, WP_002517123.1, HMPREF9337_RS02395, HMPREF9337_RS02380, HMPREF9337_RS07180